EColiCore2-compressed  (klamt-lab/CommModelPy): genome-scale metabolic model of an organism or community that the file does not name
File ecc2compDoubleTC_model.xml in the GitHub repository klamt-lab/CommModelPy.

The model has 776 reactions, 431 metabolites and 0 genes. Metabolites by compartment: exchg 219, internal_Species 108, exchange 58, periplasm 32, external_Species 14.
The model file names no subsystems; reactions are grouped by the subsystem or pathway that their identifiers have in BiGG, VMH, KEGG or MetaCyc, so a group may be only a fragment of its pathway.

Subsystems (reactions, genes):
- Transport: 452, 0
- Exchange and demand reactions: 274, 0
- Reactions with no subsystem: 50, 0

Biomass reaction Growth: 1.7178 3-Phospho-D-glycerate [internal_Species] + 3.8579 Acetyl-CoA [internal_Species] + 1.0752 2-Oxoglutarate [internal_Species] + 63.2803 ATP [internal_Species] + 0.002278 Dihydroxyacetonephosphate [internal_Species] + 0.38135 D-Erythrose4-phosphate [internal_Species] + 0.094488 D-Fructose6-phosphate [internal_Species] + 0.13903 Glycerol3-phosphate [internal_Species] + 1.4007 H+ [internal_Species] + 40.8722 H2O [internal_Species] + 1.8822 Nicotinamideadeninedinucleotide-reduced [internal_Species] + 13.225 Nicotinamideadeninedinucleotidephosphate-reduced [internal_Species] + 2.9276 Oxaloacetate [internal_Species] + 0.82896 Phosphoenolpyruvate [internal_Species] + 2.8394 Pyruvate [internal_Species] + 0.93398 alpha-D-Ribose5-phosphate [internal_Species] + 0.039804 D-Ribulose5-phosphate [internal_Species] + 0.52486 Succinyl-CoA [internal_Species] => 0.58258 Acetate [internal_Species] + 60.6288 ADP [external_Species] + 2.6515 AMP [internal_Species] + 1.7972 CO2 [internal_Species] + 4.3828 CoenzymeA [external_Species] + 0.70838 Fumarate [internal_Species] + 0.054008 Glyceraldehyde3-phosphate [internal_Species] + 51.2225 H+ [internal_Species] + 1.8822 Nicotinamideadeninedinucleotide [external_Species] + 13.225 Nicotinamideadeninedinucleotidephosphate [external_Species] + 70.0155 Phosphate [external_Species] + 0.85927 Succinate [internal_Species]

Biomass reaction Growth: 1.7178 3-Phospho-D-glycerate [internal_Species] + 3.8579 Acetyl-CoA [internal_Species] + 1.0752 2-Oxoglutarate [internal_Species] + 63.2803 ATP [internal_Species] + 0.002278 Dihydroxyacetonephosphate [internal_Species] + 0.38135 D-Erythrose4-phosphate [internal_Species] + 0.094488 D-Fructose6-phosphate [internal_Species] + 0.13903 Glycerol3-phosphate [internal_Species] + 1.4007 H+ [internal_Species] + 40.8722 H2O [internal_Species] + 1.8822 Nicotinamideadeninedinucleotide-reduced [internal_Species] + 13.225 Nicotinamideadeninedinucleotidephosphate-reduced [internal_Species] + 2.9276 Oxaloacetate [internal_Species] + 0.82896 Phosphoenolpyruvate [internal_Species] + 2.8394 Pyruvate [internal_Species] + 0.93398 alpha-D-Ribose5-phosphate [internal_Species] + 0.039804 D-Ribulose5-phosphate [internal_Species] + 0.52486 Succinyl-CoA [internal_Species] => 0.58258 Acetate [internal_Species] + 2.6515 AMP [internal_Species] + 1.7972 CO2 [internal_Species] + 0.70838 Fumarate [internal_Species] + 0.054008 Glyceraldehyde3-phosphate [internal_Species] + 51.2225 H+ [internal_Species] + 0.85927 Succinate [internal_Species] + 60.6288 ADP [external_Species] + 4.3828 CoenzymeA [external_Species] + 1.8822 Nicotinamideadeninedinucleotide [external_Species] + 13.225 Nicotinamideadeninedinucleotidephosphate [external_Species] + 70.0155 Phosphate [external_Species]